One subsystem of AGORA2 Helicobacter pylori Hp A 4, a genome-scale metabolic model of Helicobacter pylori Hp A 4, version 2.01: 3 reactions and 4 genes.
Reactions are grouped by the subsystem they have in other AGORA2 strains.

- ATP + 1D-myo-inositol 1,4,5-trisphosphate(6-) -> ADP + H+ + 1D-myo-inositol 1,3,4,5-tetrakisphosphate(8-) in the cytoplasm. Inositol-1, 4, 5-Trisphosphate 3-Kinase, encoded by DV56_RS04565 or WP_000833926.1. MetaNetX MNXR101564.
- H2O + myo-inositol hexakisphosphate(12-) <-> myo-inositol 1,3,4,5,6-pentakisphosphate(10-) + phosphate in the cytoplasm. myo-Inositol-hexakisphosphate 6-phosphohydrolase, encoded by DV56_RS06505.
- ATP + 1-phosphatidyl-1D-myo-inositol 4-phosphate(3-) <-> ADP + H+ + phosphatidylinositol 4,5-bisphosphate in the cytoplasm. ATP:1-phosphatidyl-1D-myo-inositol-4-phosphate 5-phosphotransferase, encoded by WP_001164317.1.

Genes: DV56_RS04565, WP_000833926.1, DV56_RS06505, WP_001164317.1

Subsystem: Inositol phosphate metabolism